Alanine and aspartate metabolism in Lachnoclostridium nov ERR2230076
Subsystem of AGORA2 Lachnoclostridium nov ERR2230076, a genome-scale metabolic model of Lachnoclostridium nov ERR2230076, version 2.01. It holds 6 reactions and 9 genes.
Reactions are grouped by the subsystem they have in other AGORA2 strains.

1. Alanine Racemase, EC 5.1.1.1
   L-alanine ⇌ D-alanine  (cytoplasm)
   Genes: ERR2230076.contigs.RAST.CDS.3327 or ERR2230076.contigs.RAST.CDS.1366
   Rhea 20252; KEGG R00401; MetaNetX MNXR95693

2. D-alanine--D-alanine ligase (EC 6.3.2.4)
   2 D-alanine + ATP → ADP + D-Alanyl-D-alanine + proton + hydrogenphosphate  (cytoplasm)
   MetaNetX MNXR614

3. Argininosuccinate Synthase, EC 6.3.4.5
   L-aspartate + ATP + L-citrulline → AMP + N(omega)-(L-Arginino)succinate + proton + Diphosphate  (cytoplasm)
   Genes: ERR2230076.contigs.RAST.CDS.792
   Rhea 10935; KEGG R01954; MetaNetX MNXR95949

4. Argininosuccinate Lyase, EC 4.3.2.1
   N(omega)-(L-Arginino)succinate ⇌ L-arginine + Fumarate  (cytoplasm)
   Genes: ERR2230076.contigs.RAST.CDS.2497
   Rhea 24023; KEGG R01086; MetaNetX MNXR95948

5. asparagine synthetase, EC 6.3.1.1
   L-aspartate + ATP + Ammonium → AMP + L-asparagine + proton + Diphosphate  (cytoplasm)
   Genes: ERR2230076.contigs.RAST.CDS.1953
   MetaNetX MNXR81756

6. Aspartate Transaminase, EC 2.6.1.1
   2-Oxoglutarate + L-aspartate ⇌ L-glutamate + Oxaloacetate  (cytoplasm)
   Genes: ERR2230076.contigs.RAST.CDS.2546 or ERR2230076.contigs.RAST.CDS.3522 or ERR2230076.contigs.RAST.CDS.2547 or ERR2230076.contigs.RAST.CDS.1744
   Rhea 21827; KEGG R00355; MetaNetX MNXR96079

Genes: ERR2230076.contigs.RAST.CDS.3327, ERR2230076.contigs.RAST.CDS.1366, ERR2230076.contigs.RAST.CDS.2497, ERR2230076.contigs.RAST.CDS.792, ERR2230076.contigs.RAST.CDS.1953, ERR2230076.contigs.RAST.CDS.2546, ERR2230076.contigs.RAST.CDS.3522, ERR2230076.contigs.RAST.CDS.2547, ERR2230076.contigs.RAST.CDS.1744